One subsystem of EMBL GEMs Bacillus flexus KLBMP 4941, a genome-scale metabolic model of Bacillus flexus KLBMP 4941: 3 reactions and 3 genes.
The model file names no subsystems; reactions are grouped by the subsystem or pathway that their identifiers have in BiGG, VMH, KEGG or MetaCyc, so a group may be only a fragment of its pathway.

- ATP + Butyrate (n-C4:0) -> ADP + Butanoyl phosphate in the cytosol. Butyrate kinase (EC 2.7.2.7), encoded by WP_035320423.1.
- Butanoyl-CoA + Phosphate <-> CoA + Butanoyl phosphate in the cytosol. Phosphate butyryltransferase (EC 2.3.1.19), encoded by WP_078989063.1.
- CO2 + H2O <-> H+ + Bicarbonate in the cytosol. HCO3 equilibration reaction (EC 4.2.1.1), encoded by WP_078989167.1 (can also be spontaneous).

Subsystem: Butanoate metabolism